AGORA2 Streptococcus agalactiae GB00202: Flavonoid, isoflavonoid, and polyphenol metabolism
Organism: Streptococcus agalactiae GB00202
16 reactions and 12 genes.

- S-Adenosyl-L-methionine + zymosterol <=> S-Adenosyl-L-homocysteine + Fecosterol + H+ in the cytosol. S-Adenosyl-L-methionine:zymosterol C-methyltransferase, encoded by WP_000158597.1 or SAG0315_RS118770.
- S-Adenosyl-L-methionine + Cycloartenol <=> 24-Methylenecycloartanol + S-Adenosyl-L-homocysteine + H+ in the cytosol. S-Adenosyl-L-methionine: Cycloartenol Methyltransferase, encoded by WP_000158597.1 or SAG0315_RS118770.
- S-Adenosyl-L-methionine + Apigenin <=> Acacetin + S-Adenosyl-L-homocysteine + H+ in the cytosol. S-Adenosyl-L-methionine:5,7,4-trihydroxyflavone 4-O-methyltransferase, encoded by WP_000244914.1 or SAG0315_RS114120.
- Caffeoyl-CoA + Pelargonidin 3,5-di-beta-D-glucoside <=> CoA + H+ + Pelargonidin 3-glucoside 5-caffeoylglucoside in the cytosol. hydroxycinnamoyl-CoA:anthocyanidin 3,5-diglucoside 5-O-glucoside-6-O-hydroxycinnamoyltransferase, encoded by SAG0315_RS120395.
- Caffeoyl-CoA + Delphinidin 3,5-diglucoside <=> CoA + Delphinidin 3-glucoside 5-caffoyl-glucoside + H+ in the cytosol. hydroxycinnamoyl-CoA:anthocyanidin 3,5-diglucoside 5-O-glucoside-6-O-hydroxycinnamoyltransferase, encoded by SAG0315_RS120395.
- 4-coumaroyl-CoA(4-) + Pelargonidin 3,5-di-beta-D-glucoside <=> Pelargonidin 3-O-beta-D-glucoside 5-O-(6-coumaroyl-beta-D-glucoside) + CoA in the cytosol. hydroxycinnamoyl-CoA:anthocyanidin 3,5-diglucoside 5-O-glucoside-6-O-hydroxycinnamoyltransferase, encoded by SAG0315_RS120395.
- 4-coumaroyl-CoA(4-) + Delphinidin 3,5-diglucoside <=> Delphinidin 3-O-beta-D-glucoside 5-O-(6-coumaroyl-beta-D-glucoside) + CoA in the cytosol. hydroxycinnamoyl-CoA:anthocyanidin 3,5-diglucoside 5-O-glucoside-6-O-hydroxycinnamoyltransferase, encoded by SAG0315_RS120395.
- Caffeoyl-CoA + Cyanin <=> Cyanidin 3-glucoside 5-caffeoylglucoside + CoA + H+ in the cytosol. hydroxycinnamoyl-CoA:anthocyanidin 3,5-diglucoside 5-O-glucoside-6-O-hydroxycinnamoyltransferase, encoded by SAG0315_RS120395.
- 4-coumaroyl-CoA(4-) + Cyanin <=> Cyanidin 3-O-beta-D-glucoside 5-O-(6-coumaroyl-beta-D-glucoside) + CoA in the cytosol. hydroxycinnamoyl-CoA:anthocyanidin 3,5-diglucoside 5-O-glucoside-6-O-hydroxycinnamoyltransferase, encoded by SAG0315_RS120395.
- NAD+ + (R)-Mandelate <=> Benzoylformate + H+ + NADH in the cytosol. (R)-mandelate:NAD+ 2-oxidoreductase, encoded by SAG0315_RS116330 or WP_000542450.1.
- H2O + NAD+ + (R)-(+)-Citronellal <=> Citronellate + 2 H+ + NADH in the cytosol. (R)-(+)-Citronellal:NAD+ Oxidoreductase, encoded by SAG0315_RS116330 or WP_000542450.1.
- H2O + NAD+ + (S)-3,7-Dimethyloct-6-enal <=> Citronellate + 2 H+ + NADH in the cytosol. (S)-(-)-Citronellal:NAD+ Oxidoreductase, encoded by SAG0315_RS116330 or WP_000542450.1.
- NADP+ + Thiomorpholine 3-carboxylate <=> 3,4-Dehydrothiomorpholine-3-carboxylate + H+ + NADPH in the cytosol. thiomorpholine-3-carboxylate:NADP+ 5,6-oxidoreductase, encoded by WP_000673642.1 or WP_000766632.1.
- NAD+ + Thiomorpholine 3-carboxylate <=> 3,4-Dehydrothiomorpholine-3-carboxylate + H+ + NADH in the cytosol. thiomorpholine-3-carboxylate:NAD+ 5,6-oxidoreductase, encoded by WP_000673642.1 or WP_000766632.1.
- Violaxanthin <=> Neoxanthin in the cytosol. violaxanthin-neoxanthin isomerase (epoxide-opening), encoded by SAG0315_RS112400 or WP_000049272.1 or WP_000675284.1.
- 9-cis-Neoxanthin <=> 9-cis-Violaxanthin in the cytosol. violaxanthin-neoxanthin isomerase (epoxide-opening), encoded by SAG0315_RS112400 or WP_000049272.1 or WP_000675284.1.